# Protein processing in endoplasmic reticulum - Burkholderia thailandensis 2003015869
KEGG pathway btha04141
Organism: Burkholderia thailandensis 2003015869 (Prokaryotes > Bacteria > Betaproteobacteria > Burkholderia)
Genes are placed on KEGG's reference pathway by orthology. The organism may not use every step.
Class: Genetic Information Processing > Folding, sorting and degradation

The endoplasmic reticulum (ER) is a subcellular organelle where proteins are folded with the help of lumenal chaperones. Newly synthesized peptides enter the ER via the sec61 pore and are glycosylated. Correctly folded proteins are packaged into transport vesicles that shuttle them to the Golgi complex. Misfolded proteins are retained within the ER lumen in complex with molecular chaperones. Proteins that are terminally misfolded bind to BiP and are directed toward degradation through the proteasome in a process called ER-associated degradation (ERAD). Accumulation of misfolded proteins in the ER causes ER stress and activates a signaling pathway called the unfolded protein response (UPR). In certain severe situations, however, the protective mechanisms activated by the UPR are not sufficient to restore normal ER function and cells die by apoptosis.

Genes
- DR62_2178: heat shock protein 90 [K04079]
- DR62_2434: heat shock Hsp20 [K13993]
- DR62_3460: molecular chaperone Hsp20 [K13993]
- DR62_4837: heat-shock protein Hsp20 [K13993]
